Lreu_from_iBT721_0531 (Lactobacillus_reuteri_MM41A_GEM): Transport
Organism: GEM for L.reuteri by templateMODEL1507180045
18 reactions and 31 genes.
The model file names no subsystems; reactions are grouped by the subsystem or pathway that their identifiers have in BiGG, VMH, KEGG or MetaCyc, so a group may be only a fragment of its pathway.

reaction | equation | compartment | EC | gene rule | PMID
choline transport via ABC system | ATP(4-) [cytosol] + Choline [extracellular space] + H2O [cytosol] → ADP [cytosol] + Choline [cytosol] + proton [cytosol] + hydrogenphosphate [cytosol] | several | - | MBLCLPDI_00201 and MBLCLPDI_00202 | -
Dihydroxyacetone transport via facilitated diffusion | Dihydroxyacetone [extracellular space] ⇌ Dihydroxyacetone [cytosol] | several | - | MBLCLPDI_01908 | -
deoxyribose transport in via proton symporter | Deoxyribose [extracellular space] + proton [extracellular space] → Deoxyribose [cytosol] + proton [cytosol] | several | - | MBLCLPDI_00447 | -
D gluconate transport via proton symport reversible | D_Gluconate [extracellular space] + proton [extracellular space] ⇌ D_Gluconate [cytosol] + proton [cytosol] | several | - | MBLCLPDI_00884 | -
L glutamine transport via ABC system | ATP(4-) [cytosol] + L-Glutamine [extracellular space] + H2O [cytosol] → ADP [cytosol] + L-Glutamine [cytosol] + proton [cytosol] + hydrogenphosphate [cytosol] | several | 3.6.3.21 | (MBLCLPDI_00104 and MBLCLPDI_00105) or (MBLCLPDI_00567 and MBLCLPDI_00566 and MBLCLPDI_00565) or (MBLCLPDI_00814 and MBLCLPDI_00815) or (MBLCLPDI_01668 and MBLCLPDI_01669 and MBLCLPDI_01670 and MBLCLPDI_01671) | -
L glutamate transport in via proton symport | L-Glutamate [extracellular space] + proton [extracellular space] → L-Glutamate [cytosol] + proton [cytosol] | several | - | MBLCLPDI_01927 | -
glycine betaine transport via ABC system | ATP(4-) [cytosol] + Glycine betaine [extracellular space] + H2O [cytosol] → ADP [cytosol] + Glycine betaine [cytosol] + proton [cytosol] + hydrogenphosphate [cytosol] | several | - | MBLCLPDI_00201 and MBLCLPDI_00202 | -
L-isoleucine reversible transport via proton symport | proton [extracellular space] + L-Isoleucine [extracellular space] ⇌ proton [cytosol] + L-Isoleucine [cytosol] | several | - | MBLCLPDI_00125 or MBLCLPDI_01967 | -
L-leucine reversible transport via proton symport | proton [extracellular space] + L-Leucine [extracellular space] ⇌ proton [cytosol] + L-Leucine [cytosol] | several | - | MBLCLPDI_00125 or MBLCLPDI_01967 | -
L-malate reversible transport via proton symport | proton [extracellular space] + L-Malate [extracellular space] ⇌ proton [cytosol] + L-Malate [cytosol] | several | - | MBLCLPDI_02079 | -
mannitol transport via PEPPyr PTS | D-Mannitol [extracellular space] + Phosphoenolpyruvate [cytosol] → D-Mannitol 1-phosphate [cytosol] + pyruvate [cytosol] | several | - | MBLCLPDI_01476 and MBLCLPDI_00506 | -
ammonia transport via diffusion | Ammonia [extracellular space] ⇌ Ammonia [cytosol] | several | - | MBLCLPDI_01562 | -
nitrite transport out via proton antiport | proton [extracellular space] + Nitrite [cytosol] → proton [cytosol] + Nitrite [extracellular space] | several | - | MBLCLPDI_01115 | -
putrescine transport via ABC system | ATP(4-) [cytosol] + H2O [cytosol] + Putrescine [extracellular space] → ADP [cytosol] + proton [cytosol] + hydrogenphosphate [cytosol] + Putrescine [cytosol] | several | 3.6.3.31 | MBLCLPDI_01802 and MBLCLPDI_01801 and MBLCLPDI_01800 and MBLCLPDI_01799 | -
spermidine transport via ABC system | ATP(4-) [cytosol] + H2O [cytosol] + Spermidine [extracellular space] → ADP [cytosol] + proton [cytosol] + hydrogenphosphate [cytosol] + Spermidine [cytosol] | several | 3.6.3.31 | MBLCLPDI_01802 and MBLCLPDI_01801 and MBLCLPDI_01800 and MBLCLPDI_01799 | -
thymidine transport in via proton symport | proton [extracellular space] + Thymidine [extracellular space] → proton [cytosol] + Thymidine [cytosol] | several | - | MBLCLPDI_00107 | -
uracil transport in via proton symport | proton [extracellular space] + Uracil [extracellular space] → proton [cytosol] + Uracil [cytosol] | several | - | MBLCLPDI_00509 | -
xanthine transport in via proton symport | proton [extracellular space] + Xanthine [extracellular space] → proton [cytosol] + Xanthine [cytosol] | several | - | MBLCLPDI_01988 | -

Genes: MBLCLPDI_00201, MBLCLPDI_00202, MBLCLPDI_01908, MBLCLPDI_00447, MBLCLPDI_00884, MBLCLPDI_00104, MBLCLPDI_00105, MBLCLPDI_00567, MBLCLPDI_00566, MBLCLPDI_00565, MBLCLPDI_00814, MBLCLPDI_00815, MBLCLPDI_01668, MBLCLPDI_01669, MBLCLPDI_01670, MBLCLPDI_01671, MBLCLPDI_01927, MBLCLPDI_00125, MBLCLPDI_01967, MBLCLPDI_02079, MBLCLPDI_01476, MBLCLPDI_00506, MBLCLPDI_01562, MBLCLPDI_01115, MBLCLPDI_01802, MBLCLPDI_01801, MBLCLPDI_01800, MBLCLPDI_01799, MBLCLPDI_00107, MBLCLPDI_00509, MBLCLPDI_01988